Sphingolipid metabolism in Saccharomyces cerevisiae S288C
Subsystem of The Consensus Genome-Scale Metabolic Model of Yeast (hongzhonglu/digital_cell_course), a genome-scale metabolic model of Saccharomyces cerevisiae S288C. It holds 3 reactions and 2 genes.

1. 3-dehydrosphinganine reductase (r_0041), EC 1.1.1.102
   3-ketosphinganine + H+ + NADPH -> NADP(+) + sphinganine  (endoplasmic reticulum)
   Genes: TSC10 [YBR265W]
   Evidence: PMID 18296751, 9804843
   KEGG R02978; MetaNetX MNXR94866
   Note: model.S(602,36) curated (PR #222)

2. Phytosphingosine phosphate lyase (r_0921), EC 4.1.2.27
   phytosphingosine 1-phosphate -> 2-hydroxyhexadecanal + O-phosphoethanolamine  (endoplasmic reticulum)
   Genes: DPL1 [YDR294C]
   Evidence: PMID 18296751, 9334171
   MetaNetX MNXR103262

3. sphinganine phosphate lyase (r_1003), EC 4.1.2.27
   sphinganine 1-phosphate -> hexadecanal + O-phosphoethanolamine  (endoplasmic reticulum)
   Genes: DPL1 [YDR294C]
   Evidence: PMID 18296751, 9334171
   KEGG R02464; MetaNetX MNXR104365